Methionine Metabolism in an organism or community that the file does not name
Subsystem of SRR9220004.asm1 (Gibbons-Lab/2021_microbiome_course_data), a genome-scale metabolic model of an organism or community that the file does not name. It holds 27 reactions and 15 genes.
The model file names no subsystems; reactions are grouped by the subsystem or pathway that their identifiers have in BiGG, VMH, KEGG or MetaCyc, so a group may be only a fragment of its pathway.

reaction | equation | compartment | EC | gene rule | PMID
Acireductone dioxygenase | 1,2-Dihydroxy-5-(methylthio)pent-1-en-3-one + O2 => 4-Methylthio-2-oxobutanoate + Formate + H+ | cytosol | 1.13.11.54 | - | -
Methionine transaminase | 4-Methylthio-2-oxobutanoate + L-Glutamate <=> 2-Oxoglutarate + H+ + L-Methionine | cytosol | 2.6.1.5, 2.6.1.57 | k141_14_32 | -
Methionine adenosyltransferase | ATP + H2O + L-Methionine => S-Adenosyl-L-methionine + Phosphate + Diphosphate | cytosol | 2.5.1.6 | k141_38_93 | -
Cytosine 5 methyltransferase | S-Adenosyl-L-methionine + Cytosine <=> 5-Methylcytosine + S-Adenosyl-L-homocysteine + H+ | cytosol | 2.1.1.37 | - | -
S-adenosylhomocysteine nucleosidase | S-Adenosyl-L-homocysteine + H2O => Adenine + S-Ribosyl-L-homocysteine | cytosol | 3.2.2.9 | k141_18_334 | -
S-ribosylhomocysteine cleavage enzyme | S-Ribosyl-L-homocysteine => 4,5-dihydroxy-2,3-pentanedione + L-Homocysteine | cytosol | 4.4.1.21 | k141_38_158 | -
4,5-dihydroxy-2,3-pentanedione cyclization (spontaneous) | 4,5-dihydroxy-2,3-pentanedione => (2R,4S)-2-methyl-2,4-dihydroxydihydrofuran-3-one | cytosol | - | none (spontaneous) | -
(2R,4S)-2-methyl-2,3,3,4-tetrahydroxytetrahydrofuran synthesis (spontaneous) | H2O + (2R,4S)-2-methyl-2,4-dihydroxydihydrofuran-3-one => (2R,4S)-2-methyl-2,3,3,4-tetrahydroxytetrahydrofuran | cytosol | - | none (spontaneous) | -
Cystathionine beta synthase | L-Homocysteine + L-Serine => L-Cystathionine + H2O | cytosol | 4.2.1.22 | k141_38_162 | -
Cystathionine g lyase | L-Cystathionine + H2O => 2-Oxobutanoate + L-Cysteine + Ammonium | cytosol | 4.4.1.1 | k141_10_49 or k141_16_58 or k141_38_161 | -
Metb1 (rev) | O Acetyl L homoserine + L-Cysteine <=> Acetate + L-Cystathionine + H+ | cytosol | 2.5.1.48 | k141_16_58 or k141_38_161 | -
HCYSS2 | Acetate + H+ + L-Homocysteine + Sulfite + Oxidized thioredoxin => O Acetyl L homoserine + Reduced thioredoxin + Thiosulfate | cytosol | - | k141_38_31 | -
O acetylhomoserine  thiol  lyase | O Acetyl L homoserine + Methanethiol => Acetate + H+ + L-Methionine | cytosol | 2.5.1.49 | k141_38_31 or (k141_10_49 and k141_38_162) | -
Methionine g lyase | H2O + L-Methionine => 2-Oxobutanoate + Methanethiol + Ammonium | cytosol | 4.4.1.11 | k141_38_161 or k141_38_31 | -
MS_1 | L-Homocysteine + 5 Methyltetrahydropteroyltri L glutamate C25H36N8O12 <=> Tetrahydropteroyltri L glutamate C24H34N8O12 + L-Methionine | cytosol | - | k141_16_314 | -
O acetylhomoserine  thiol  lyase | O Acetyl L homoserine + Hydrogen sulfide => Acetate + H+ + L-Homocysteine | cytosol | 2.5.1.49 | k141_10_49 or k141_38_161 or k141_38_31 | -
Homocysteine S-methyltransferase | S-Adenosyl-L-methionine + L-Homocysteine => S-Adenosyl-L-homocysteine + H+ + L-Methionine | cytosol | 2.1.1.10 | k141_42_166 | -
Homocysteine Methyltransferase | L-Homocysteine + S-Methyl-L-methionine => H+ + 2 L-Methionine | cytosol | 2.1.1.10 | - | -
Methionine synthase | 5-Methyltetrahydrofolate + L-Homocysteine => H+ + L-Methionine + 5,6,7,8-Tetrahydrofolate | cytosol | 2.1.1.13 | k141_16_160 | -
5 methyltetrahydropteroyltriglutamate homocysteine S methyltransferase | L-Homocysteine + 5 Methyltetrahydropteroyltri L glutamate C25H36N8O12 => Tetrahydropteroyltri L glutamate C24H34N8O12 + L-Methionine | cytosol | 2.1.1.14 | k141_16_160 | -
O succinylhomoserine lyase  H2S | Hydrogen sulfide + O-Succinyl-L-homoserine <=> L-Homocysteine + Succinate + H+ | cytosol | 2.5.1.-, 2.5.1.48 | k141_16_58 or k141_38_161 | -
O-succinylhomoserine lyase (H2S) | Hydrogen sulfide + O-Succinyl-L-homoserine <=> H+ + L-Homocysteine + Succinate | cytosol | 2.5.1.-, 2.5.1.48 | k141_38_161 or k141_38_31 | -
Cystathionine b-lyase | L-Cystathionine + H2O => L-Homocysteine + Ammonium + Pyruvate | cytosol | 4.4.1.8 | k141_15_53 or k141_16_4 or k141_16_58 or k141_38_161 | -
O-succinylhomoserine lyase (L-cysteine) | L-Cysteine + O-Succinyl-L-homoserine => L-Cystathionine + H+ + Succinate | cytosol | 2.5.1.48 | k141_10_49 or k141_16_58 or k141_38_161 or k141_38_31 | -
Homoserine O trans acetylase | Acetyl-CoA + L-Homoserine => O Acetyl L homoserine + CoA | cytosol | 2.3.1.31 | k141_29_72 or k141_38_31 | -
Homoserine O-succinyltransferase | L-Homoserine + Succinyl-CoA => CoA + O-Succinyl-L-homoserine | cytosol | 2.3.1.46 | k141_29_72 | -
O succinylhomoserine lyase  elimination   reversible | H2O + O-Succinyl-L-homoserine => 2-Oxobutanoate + H+ + Ammonium + Succinate | cytosol | 2.5.1.48, 4.2.99.9 | k141_16_58 or k141_38_161 | -

Genes: k141_18_334, k141_38_31, k141_10_49, k141_38_162, k141_38_161, k141_14_32, k141_16_58, k141_15_53, k141_16_4, k141_42_166, k141_29_72, k141_38_93, k141_16_160, k141_16_314, k141_38_158